Aminobenzoate degradation in Escherichia coli 1827 70
Subsystem of AGORA2 Escherichia coli 1827 70, a genome-scale metabolic model of Escherichia coli 1827 70, version 2.01. It holds 3 reactions and 3 genes.

1. 4 hydroxybenzoate carboxy lyase phenol forming (4HBZCL)
   4-hydroxybenzoate + H+ <-> CO2 + Phenol  (cytosol)
   Genes: EC182770_RS23600
   MetaNetX MNXR7063

2. ATP:anthranilate N-adenylyltransferase (AAT)
   anthranilate + ATP <-> N-Adenylylanthranilate + Diphosphate  (cytosol)
   Genes: EC182770_RS03805

3. Acylamide aminohydrolase (BZAMAH), EC 3.5.1.4
   Benzamide + H2O -> benzoate + Ammonium  (cytosol)
   Genes: EC182770_RS04235
   MetaNetX MNXR93869

Genes: EC182770_RS23600, EC182770_RS03805, EC182770_RS04235